Pantothenate and CoA biosynthesis in Youngiibacter fragilis
Subsystem of Youngiibacter_fragilis_232_101_SEED_model (sandialabs/RetSynth), a genome-scale metabolic model of Youngiibacter fragilis. It holds 11 reactions and 13 genes.
The model file names no subsystems; reactions are grouped by the subsystem or pathway that their identifiers have in BiGG, VMH, KEGG or MetaCyc, so a group may be only a fragment of its pathway.

reaction | equation | compartment | EC | gene rule | PMID
rxn12510_c0: ATP:pantothenate 4'-phosphotransferase | ATP + PAN ⇌ 4-phosphopantothenate + ADP | cytosol_0 | 2.7.1.33 | kb|g.216537.CDS.1470 | -
rxn09177_c0: phosphopantothenate-cysteine ligase | L-Cysteine + 4-phosphopantothenate + CTP → PPi + (R)-4'-Phosphopantothenoyl-L-cysteine + CMP | cytosol_0 | 6.3.2.5 | kb|g.216537.CDS.577 | -
rxn02341_c0: N-[(R)-4'-Phosphopantothenoyl]-L-cysteine carboxy-lyase | H+ + (R)-4'-Phosphopantothenoyl-L-cysteine → CO2 + Phosphopantetheine | cytosol_0 | 4.1.1.36 | kb|g.216537.CDS.577 and kb|g.216537.CDS.577 | -
rxn02175_c0: ATP:pantetheine-4'-phosphate adenylyltransferase | ATP + Phosphopantetheine ⇌ Dephospho-CoA + PPi | cytosol_0 | 2.7.7.3 | kb|g.216537.CDS.307 | -
rxn00100_c0: ATP:dephospho-CoA 3'-phosphotransferase | Dephospho-CoA + ATP → CoA + ADP | cytosol_0 | 2.7.1.24 | kb|g.216537.CDS.2560 | -
rxn12512_c0: 4 Phosphopantothenate L cysteine ligase | ATP + L-Cysteine + 4-phosphopantothenate → AMP + PPi + (R)-4'-Phosphopantothenoyl-L-cysteine | cytosol_0 | 6.3.2.5 | kb|g.216537.CDS.577 | -
rxn06023_c0: CoA:apo-[acyl-carrier-protein] pantetheinephosphotransferase | apo-ACP + CoA ⇌ ACP + Adenosine 3-5-bisphosphate | cytosol_0 | 2.7.8.7 | kb|g.216537.CDS.2213 | -
rxn02186_c0: 2,3-Dihydroxy-3-methylbutanoate:NADP+ oxidoreductase (isomerizing) | H+ + ALCTT + NADPH ⇌ NADP + 2,3-Dihydroxy-isovalerate | cytosol_0 | 1.1.1.86 | kb|g.216537.CDS.2481 | -
rxn00898_c0: 2,3-Dihydroxy-3-methylbutanoate hydro-lyase | 2,3-Dihydroxy-isovalerate → 3-Methyl-2-oxobutanoate + H2O | cytosol_0 | 4.2.1.9 | kb|g.216537.CDS.2816 | -
rxn00912_c0: 5,10-Methylenetetrahydrofolate:3-methyl-2-oxobutanoate | 3-Methyl-2-oxobutanoate + H2O + 5-10-Methylenetetrahydrofolate ⇌ 2-Dehydropantoate + Tetrahydrofolate | cytosol_0 | 2.1.2.11 | kb|g.216537.CDS.1222 or kb|g.216537.CDS.288 | -
rxn01790_c0: Pantoate NADP 2 oxidoreductase | NADP + Pantoate ⇌ H+ + 2-Dehydropantoate + NADPH | cytosol_0 | 1.1.1.169 | (kb|g.216537.CDS.3667 or kb|g.216537.CDS.1412 or kb|g.216537.CDS.1091 or kb|g.216537.CDS.1662) or kb|g.216537.CDS.2481 | -